Pathway: Pyrimidine metabolism - Legionella pneumophila 2300/99 Alcoy (serogroup 1)
KEGG pathway lpa00240
Organism: Legionella pneumophila 2300/99 Alcoy (serogroup 1) (Prokaryotes > Bacteria > other Gammaproteobacteria > Legionella)
Projected from a reference pathway through KEGG orthologs, so not all of it need apply to this organism.
Class: Metabolism > Nucleotide metabolism

Pyrimidine deoxyribonucleotide biosynthesis, UDP => dTTP (module M00938, complete in this genome)
Step 1: UDP => dUDP. dUDP + Thioredoxin disulfide + H2O <=> Thioredoxin + UDP (R02018, EC 1.17.4.1). Catalysed by ribonucleoside-diphosphate reductase alpha chain: nrdA (lpa_02568); ribonucleoside-diphosphate reductase beta chain: nrdB (lpa_02569).
Step 2: dUDP <=> dUTP. ATP + dUDP <=> ADP + dUTP (R02331, EC 2.7.4.6). Catalysed by nucleoside-diphosphate kinase: ndk (lpa_02250).
Step 3: dUTP => dUMP. dUTP + H2O <=> dUMP + Diphosphate (R02100, EC 3.6.1.23). Catalysed by dUTP diphosphatase: lpa_03624.
Step 4: dUMP => dTMP. dUMP + 5,10-Methylenetetrahydrofolate <=> Dihydrofolate + dTMP (R02101, EC 2.1.1.45). Catalysed by thymidylate synthase: thyA (lpa_04170).
Step 5: dTMP => dTDP. ATP + dTMP <=> ADP + dTDP (R02094, EC 2.7.4.9). Catalysed by dTMP kinase: lpa_02057.
Step 6: dTDP <=> dTTP. ATP + dTDP <=> ADP + dTTP (R02093, EC 2.7.4.6). Catalysed by nucleoside-diphosphate kinase: ndk.

Pyrimidine ribonucleotide biosynthesis, UMP => UDP/UTP,CDP/CTP (module M00052, complete in this genome)
Step 1: UMP <=> UDP. ATP + UMP <=> ADP + UDP (R00158, EC 2.7.4.22). Catalysed by uridylate kinase: pyrH (lpa_02467).
Step 2: UDP <=> UTP. ATP + UDP <=> ADP + UTP (R00156, EC 2.7.4.6). Catalysed by nucleoside-diphosphate kinase: ndk.
Step 3: UTP => CTP. ATP + UTP + Ammonia <=> ADP + Orthophosphate + CTP (R00571, EC 6.3.4.2). Catalysed by CTP synthase: pyrG (lpa_01837). Alternatively: ATP + UTP + L-Glutamine + H2O <=> ADP + Orthophosphate + CTP + L-Glutamate (R00573, EC 6.3.4.2). Catalysed by CTP synthase: pyrG.
Step 4: CTP <=> CDP. ATP + CDP <=> ADP + CTP (R00570, EC 2.7.4.6). Catalysed by nucleoside-diphosphate kinase: ndk.

Deoxyribonucleotide biosynthesis, ADP/GDP/CDP/UDP => dATP/dGTP/dCTP/dUTP (module M00053, complete in this genome)
Step 1: ADP => dADP. dADP + Thioredoxin disulfide + H2O <=> Thioredoxin + ADP (R02017, EC 1.17.4.1). Catalysed by ribonucleoside-diphosphate reductase alpha chain: nrdA; ribonucleoside-diphosphate reductase beta chain: nrdB.
Step 2: dADP => dATP. ATP + dADP <=> ADP + dATP (R01137, EC 2.7.4.6). Catalysed by nucleoside-diphosphate kinase: ndk.
Step 3: New starting compound: GDP => dGDP. dGDP + Thioredoxin disulfide + H2O <=> GDP + Thioredoxin (R02019, EC 1.17.4.1). Catalysed by ribonucleoside-diphosphate reductase alpha chain: nrdA; ribonucleoside-diphosphate reductase beta chain: nrdB.
Step 4: dGDP => dGTP. ATP + dGDP <=> ADP + dGTP (R01857, EC 2.7.4.6). Catalysed by nucleoside-diphosphate kinase: ndk.
Step 5: New starting compound: CDP => dCDP. dCDP + Thioredoxin disulfide + H2O <=> Thioredoxin + CDP (R02024, EC 1.17.4.1). Catalysed by ribonucleoside-diphosphate reductase alpha chain: nrdA; ribonucleoside-diphosphate reductase beta chain: nrdB.
Step 6: dCDP <=> dCTP. ATP + dCDP <=> ADP + dCTP (R02326, EC 2.7.4.6). Catalysed by nucleoside-diphosphate kinase: ndk.
Step 7: New starting compound: UDP => dUDP. Reaction R02018 (nrdA, nrdB), as in step 1 of module M00938.
Step 8: dUDP <=> dUTP. Reaction R02331 (ndk), as in step 2 of module M00938.

De novo pyrimidine biosynthesis, glutamine (+ PRPP) => UMP (module M00051, partly present)
Step 1: L-Glutamine => Carbamoyl phosphate. 2 ATP + L-Glutamine + HCO3- + H2O <=> 2 ADP + Orthophosphate + L-Glutamate + Carbamoyl phosphate (R00575, EC 6.3.5.5). Catalysed by carbamoyl-phosphate synthase large subunit: carB (lpa_03840); carbamoyl-phosphate synthase small subunit: carA (lpa_02954).
Step 2: Carbamoyl phosphate => N-Carbamoyl-L-aspartate. Carbamoyl phosphate + L-Aspartate <=> Orthophosphate + N-Carbamoyl-L-aspartate (R01397, EC 2.1.3.2). Catalysed by aspartate carbamoyltransferase catalytic subunit: pyrB (lpa_00920).
Step 3: N-Carbamoyl-L-aspartate <=> (S)-Dihydroorotate. (S)-Dihydroorotate + H2O <=> N-Carbamoyl-L-aspartate (R01993, EC 3.5.2.3). Catalysed by dihydroorotase: pyrC (lpa_04344).
Step 4: (S)-Dihydroorotate <=> Orotate. (S)-Dihydroorotate + Quinone <=> Orotate + Hydroquinone (R01868, EC 1.3.5.2). Catalysed by dihydroorotate dehydrogenase: pyrD (lpa_02633).
Step 5: Orotate + 5-Phospho-alpha-D-ribose 1-diphosphate <=> Orotidine 5'-phosphate. Orotidine 5'-phosphate + Diphosphate <=> Orotate + 5-Phospho-alpha-D-ribose 1-diphosphate (R01870, EC 2.4.2.10). Catalysed by orotate phosphoribosyltransferase: pyrE (lpa_01865).
Step 6: Orotidine 5'-phosphate => UMP. Orotidine 5'-phosphate <=> UMP + CO2 (R00965, EC 4.1.1.23). Catalysed by orotidine-5'-phosphate decarboxylase: pyrF (lpa_02089).

Further reactions
3-Oxopropanoate => 3-Hydroxypropanoate. 3-Hydroxypropanoate + NADP+ <=> 3-Oxopropanoate + NADPH + H+ (R09289, EC 1.1.1.-). Catalysed by 3-hydroxy acid dehydrogenase / malonic semialdehyde reductase: lpa_00494.
Uracil => UMP. UMP + Diphosphate <=> Uracil + 5-Phospho-alpha-D-ribose 1-diphosphate (R00966, EC 2.4.2.9). Catalysed by uracil phosphoribosyltransferase: upp (lpa_03230).
UMP => Uridine. UMP + H2O <=> Uridine + Orthophosphate (R00963, EC 3.1.3.5). Catalysed by 5'-nucleotidase: ushA (lpa_03910); 5'/3'-nucleotidase: surE (lpa_01914).
Uridine => UMP. ATP + Uridine <=> ADP + UMP (R00964, EC 2.7.1.48). Catalysed by uridine kinase: udk (lpa_01818), udk (lpa_02678).
Uracil <=> Pseudouridine 5'-phosphate. Uracil + D-Ribose 5-phosphate <=> Pseudouridine 5'-phosphate + H2O (R01055, EC 4.2.1.70). Catalysed by pseudouridylate synthase: lpa_02787.
Uridine => UMP. UTP + Uridine <=> UDP + UMP (R00967). Catalysed by uridine kinase: udk.
Uridine => UMP. GTP + Uridine <=> GDP + UMP (R00968, EC 2.7.1.48). Catalysed by uridine kinase: udk.
Uridine => UMP. ITP + Uridine <=> IDP + UMP (R00970). Catalysed by uridine kinase: udk.
Uridine <=> Uracil. Uridine + Orthophosphate <=> Uracil + alpha-D-Ribose 1-phosphate (R01876, EC 2.4.2.3). Catalysed by uridine phosphorylase: lpa_02079.
Uridine => UMP. dGTP + Uridine <=> dGDP + UMP (R01880). Catalysed by uridine kinase: udk.
Uridine => UMP. dTTP + Uridine <=> dTDP + UMP (R02097). Catalysed by uridine kinase: udk.
Uridine => UMP. dCTP + Uridine <=> dCDP + UMP (R02327). Catalysed by uridine kinase: udk.
Uridine => UMP. dUTP + Uridine <=> dUDP + UMP (R02332). Catalysed by uridine kinase: udk.
dUMP => dUDP. ATP + dUMP <=> ADP + dUDP (R02098, EC 2.7.4.9). Catalysed by dTMP kinase: lpa_02057.
dUMP => Deoxyuridine. dUMP + H2O <=> Deoxyuridine + Orthophosphate (R02102, EC 3.1.3.5). Catalysed by 5'-nucleotidase: ushA; 5'/3'-nucleotidase: surE.
Deoxyuridine => dUMP. ATP + Deoxyuridine <=> ADP + dUMP (R02099, EC 2.7.1.21). Catalysed by thymidine kinase: tdk (lpa_00998).
Deoxyuridine <=> Uracil. Deoxyuridine + Orthophosphate <=> Uracil + 2-Deoxy-D-ribose 1-phosphate (R02484, EC 2.4.2.3, 2.4.2.4). Catalysed by uridine phosphorylase: lpa_02079; thymidine phosphorylase: deoA (lpa_01558).
dTMP => Thymidine. dTMP + H2O <=> Thymidine + Orthophosphate (R01569, EC 3.1.3.5). Catalysed by 5'-nucleotidase: ushA; 5'/3'-nucleotidase: surE.
Thymidine => dTMP. ATP + Thymidine <=> ADP + dTMP (R01567, EC 2.7.1.21). Catalysed by thymidine kinase: tdk.
Thymidine <=> Thymine + 2-Deoxy-D-ribose 1-phosphate. Thymidine + Orthophosphate <=> Thymine + 2-Deoxy-D-ribose 1-phosphate (R01570, EC 2.4.2.4). Catalysed by thymidine phosphorylase: deoA.
dTTP => dTMP. dTTP + H2O <=> dTMP + Diphosphate (R11323, EC 3.6.1.-). Catalysed by nucleoside triphosphate pyrophosphatase: maf (lpa_02973).
UTP => UMP. UTP + H2O <=> UMP + Diphosphate (R00662, EC 3.6.1.-). Catalysed by nucleoside triphosphate pyrophosphatase: maf.
CTP => CMP. CTP + H2O <=> CMP + Diphosphate (R00515, EC 3.6.1.-). Catalysed by nucleoside triphosphate pyrophosphatase: maf.
Cytidine => CMP. ATP + Cytidine <=> ADP + CMP (R00513, EC 2.7.1.48). Catalysed by uridine kinase: udk.
CMP => Cytidine. CMP + H2O <=> Cytidine + Orthophosphate (R00511, EC 3.1.3.5). Catalysed by 5'-nucleotidase: ushA; 5'/3'-nucleotidase: surE.
Cytidine => CMP. UTP + Cytidine <=> UDP + CMP (R00516). Catalysed by uridine kinase: udk.
CMP <=> CDP. ATP + CMP <=> ADP + CDP (R00512, EC 2.7.4.25). Catalysed by CMP/dCMP kinase: cmk (lpa_02084).
dCMP => Deoxycytidine. dCMP + H2O <=> Deoxycytidine + Orthophosphate (R01664, EC 3.1.3.5). Catalysed by 5'-nucleotidase: ushA; 5'/3'-nucleotidase: surE.
dCMP <=> dCDP. ATP + dCMP <=> ADP + dCDP (R01665, EC 2.7.4.25). Catalysed by CMP/dCMP kinase: cmk.
2'-Deoxy-5-hydroxymethylcytidine-5'-diphosphate => 2'-Deoxy-5-hydroxymethylcytidine-5'-triphosphate. 2'-Deoxy-5-hydroxymethylcytidine-5'-diphosphate + ATP <=> 2'-Deoxy-5-hydroxymethylcytidine-5'-triphosphate + ADP (R00139, EC 2.7.4.6). Catalysed by nucleoside-diphosphate kinase: ndk.
Deoxycytidine => Deoxyuridine. Deoxycytidine + H2O <=> Deoxyuridine + Ammonia (R02485, EC 3.5.4.5). Catalysed by cytidine deaminase: cdd (lpa_02101).
dCTP => dUTP. dCTP + H2O <=> dUTP + Ammonia (R02325, EC 3.5.4.13). Catalysed by dCTP deaminase: lpa_04334.
Cytidine => CMP. GTP + Cytidine <=> GDP + CMP (R00517, EC 2.7.1.48). Catalysed by uridine kinase: udk.
Cytidine => CMP. dATP + Cytidine <=> dADP + CMP (R01548). Catalysed by uridine kinase: udk.
Cytidine => Uridine. Cytidine + H2O <=> Uridine + Ammonia (R01878, EC 3.5.4.5). Catalysed by cytidine deaminase: cdd.
Cytidine => CMP. dGTP + Cytidine <=> dGDP + CMP (R02091). Catalysed by uridine kinase: udk.
Cytidine => CMP. dCTP + Cytidine <=> dCDP + CMP (R02371). Catalysed by uridine kinase: udk.
Cytidine => CMP. dUTP + Cytidine <=> dUDP + CMP (R02372). Catalysed by uridine kinase: udk.
3'-UMP => Uridine. 3'-UMP + H2O <=> Uridine + Orthophosphate (R01877, EC 3.1.3.6). Catalysed by 5'/3'-nucleotidase: surE.
3'-CMP => Cytidine. 3'-CMP + H2O <=> Cytidine + Orthophosphate (R02370, EC 3.1.3.6). Catalysed by 5'/3'-nucleotidase: surE.

Modules complete in this genome
Pyrimidine ribonucleotide biosynthesis, UMP => UDP/UTP,CDP/CTP (M00052)
Deoxyribonucleotide biosynthesis, ADP/GDP/CDP/UDP => dATP/dGTP/dCTP/dUTP (M00053)
Pyrimidine deoxyribonucleotide biosynthesis, UDP => dTTP (M00938)
